KBase model GCF_001648175.1: Naphthalene degradation
Organism: Halotalea alkalilenta
3 reactions and 2 genes.
The model file names no subsystems; reactions are grouped by the subsystem or pathway that their identifiers have in BiGG, VMH, KEGG or MetaCyc, so a group may be only a fragment of its pathway.

1. salicylate,NADH:oxygen oxidoreductase (1-hydroxylating,decarboxylating), EC 1.14.13.1
   NADH + O2 + 2 H+ + 3-Methylsalicylate → H2O + NAD + CO2 + 3-Methylcatechol  (cytosol)
   Genes: A5892_RS01095 and A5892_RS12330

2. salicylate,NADH:oxygen oxidoreductase (1-hydroxylating,decarboxylating), EC 1.14.13.1
   NADH + O2 + 2 H+ + m-Cresotic acid → H2O + NAD + CO2 + 4-Methylcatechol  (cytosol)
   Genes: A5892_RS01095 and A5892_RS12330

3. salicylate,NADH:oxygen oxidoreductase (1-hydroxylating,decarboxylating), EC 1.14.13.1
   NADH + O2 + 2 H+ + 4-Hydroxymethylsalicylate → H2O + NAD + CO2 + 4-Hydroxymethylcatechol  (cytosol)
   Genes: A5892_RS01095 and A5892_RS12330

Genes: A5892_RS01095, A5892_RS12330